One subsystem of AGORA2 Enterococcus faecalis M7, a genome-scale metabolic model of Enterococcus faecalis M7, version 2.01: 13 reactions and 15 genes.

- D-Erythrose 4-phosphate + Water + Phosphoenolpyruvate => 2-Dehydro-3-deoxy-D-arabino-heptonate 7-phosphate + hydrogenphosphate in the cytosol. 3-deoxy-D-arabino-heptulosonate 7-phosphate synthetase (EC 4.1.2.15), encoded by EFM7_RS13665 and unknown genes. MetaNetX MNXR1486.
- 2-Dehydro-3-deoxy-D-arabino-heptonate 7-phosphate => 3-Dehydroquinate + hydrogenphosphate in the cytosol. 3-dehydroquinate synthase (EC 4.2.3.4), encoded by WP_002357583.1 or EFM7_RS13670. MetaNetX MNXR1594.
- 3-Dehydroquinate => 3-Dehydroshikimate + Water in the cytosol. 3-dehydroquinate dehydratase, irreversible (EC 4.2.1.10), encoded by EFM7_RS08005. MetaNetX MNXR55233.
- 3-Dehydroshikimate + proton + Nicotinamide adenine dinucleotide phosphate - reduced <=> Nicotinamide adenine dinucleotide phosphate + Shikimate in the cytosol. shikimate dehydrogenase (EC 1.1.1.25), encoded by EFM7_RS13660 or WP_002357585.1. MetaNetX MNXR55917.
- ATP + Shikimate => ADP + proton + Shikimate 5-phosphate in the cytosol. shikimate kinase (EC 2.7.1.71), encoded by 1111677.3.2050_1.peg. MetaNetX MNXR4842.
- Phosphoenolpyruvate + Shikimate 5-phosphate <=> 5-O-(1-Carboxyvinyl)-3-phosphoshikimate + hydrogenphosphate in the cytosol. 3-phosphoshikimate 1-carboxyvinyltransferase (EC 2.5.1.19), encoded by 1111677.3.2049.peg. MetaNetX MNXR4464.
- 5-O-(1-Carboxyvinyl)-3-phosphoshikimate => chorismate + hydrogenphosphate in the cytosol. chorismate synthase (EC 4.2.3.5), encoded by 1111677.3.2047.peg. MetaNetX MNXR1160.
- chorismate => Prephenate in the cytosol. chorismate mutase (EC 5.4.99.5), encoded by 1111677.3.2051_10_13.peg or 1111677.3.2160_10.peg. MetaNetX MNXR1159.
- L-Arogenate + Oxaloacetate <=> L-aspartate + Prephenate in the cytosol. L-arogenate:2-oxoglutarate aminotransferase (EC 2.6.1.57), encoded by 1111677.3.1558_21.peg or 1111677.3.2567_21.peg or 1111677.3.413_21.peg. MetaNetX MNXR8691.
- proton + Prephenate => Carbon dioxide + Water + keto-phenylpyruvate in the cytosol. prephenate dehydratase (EC 4.2.1.51), encoded by 1111677.3.2051_10_13.peg. MetaNetX MNXR4404.
- 2-Oxoglutarate + L-phenylalanine <=> L-glutamate + keto-phenylpyruvate in the cytosol. Phenylalanine Transaminase (EC 2.6.1.1, 2.6.1.42, 2.6.1.5, 2.6.1.57, 2.6.1.58, 2.6.1.9), encoded by 1111677.3.1558_21.peg or 1111677.3.2567_21.peg or 1111677.3.413_21.peg. Rhea 25155; KEGG R00694; MetaNetX MNXR102631.
- proton + keto-phenylpyruvate => Carbon dioxide + phenylacetaldehyde in the cytosol. Phenylpyruvate decarboxylase, encoded by WP_002413445.1.
- trans-4-coumarate + proton <=> 4-Vinylphenol + Carbon dioxide in the cytosol. phenylacrylic acid decarboxylase, encoded by WP_002413445.1.

Genes: 1111677.3.2051_10_13.peg, 1111677.3.2160_10.peg, 1111677.3.2047.peg, EFM7_RS13665, WP_002357583.1, EFM7_RS13670, EFM7_RS08005, 1111677.3.1558_21.peg, 1111677.3.2567_21.peg, 1111677.3.413_21.peg, WP_002413445.1, 1111677.3.2049.peg, EFM7_RS13660, WP_002357585.1, 1111677.3.2050_1.peg

Subsystem: Phenylalanine metabolism